Methionine Metabolism in Oceanobacillus picturae S1
Subsystem of EMBL GEMs Oceanobacillus picturae S1, a genome-scale metabolic model of Oceanobacillus picturae S1. It holds 16 reactions and 10 genes.
The model file names no subsystems; reactions are grouped by the subsystem or pathway that their identifiers have in BiGG, VMH, KEGG or MetaCyc, so a group may be only a fragment of its pathway.

1. S-adenosylhomocysteine nucleosidase, EC 3.2.2.9
   S-Adenosyl-L-homocysteine + H2O -> Adenine + S-Ribosyl-L-homocysteine  (cytosol)
   Genes: WP_036572433.1

2. S-ribosylhomocysteine cleavage enzyme, EC 4.4.1.21
   S-Ribosyl-L-homocysteine -> 4,5-dihydroxy-2,3-pentanedione + L-Homocysteine  (cytosol)
   Genes: WP_036575852.1

3. 4,5-dihydroxy-2,3-pentanedione cyclization (spontaneous)
   4,5-dihydroxy-2,3-pentanedione -> H2O + 4-hydroxy-5-methyl-3(2H)-furanone  (cytosol)
   Genes: none (spontaneous)

4. METS, EC 2.1.1.13
   5-Methyltetrahydrofolate + L-Homocysteine -> L-Methionine + 5,6,7,8-Tetrahydrofolate  (cytosol)
   Genes: WP_036577195.1

5. Methionine adenosyltransferase, EC 2.5.1.6
   ATP + H2O + L-Methionine -> S-Adenosyl-L-methionine + Phosphate + Diphosphate  (cytosol)
   Genes: WP_036574585.1

6. Methionine g lyase, EC 4.4.1.11
   H2O + L-Methionine -> 2-Oxobutanoate + Ammonium + Methanethiol  (cytosol)
   Genes: WP_036578596.1

7. Homoserine O trans acetylase, EC 2.3.1.31
   Acetyl-CoA + L-Homoserine <-> Coenzyme A + O Acetyl L homoserine  (cytosol)
   Genes: WP_036578599.1 or WP_036578601.1

8. O acetylhomoserine  thiol  lyase, EC 2.5.1.49
   Hydrogen sulfide + O Acetyl L homoserine -> Acetate + H+ + L-Homocysteine  (cytosol)
   Genes: WP_036577208.1 or WP_036578599.1

9. Metb1, EC 2.5.1.48
   L-Cysteine + O Acetyl L homoserine -> Acetate + L-Cystathionine + H+  (cytosol)
   Genes: WP_036577208.1

10. Cystathionine g lyase, EC 4.4.1.1
   L-Cystathionine + H2O -> 2-Oxobutanoate + L-Cysteine + Ammonium  (cytosol)
   Genes: WP_036578596.1

11. O-succinylhomoserine lyase (L-cysteine), EC 2.5.1.48
   L-Cysteine + O-Succinyl-L-homoserine -> L-Cystathionine + H+ + Succinate  (cytosol)
   Genes: WP_036577208.1 or WP_036578599.1

12. Cystathionine b-lyase, EC 4.4.1.8
   L-Cystathionine + H2O -> L-Homocysteine + Ammonium + Pyruvate  (cytosol)
   Genes: WP_036574651.1

13. Homoserine O-succinyltransferase, EC 2.3.1.46
   L-Homoserine + Succinyl-CoA -> Coenzyme A + O-Succinyl-L-homoserine  (cytosol)

14. O succinylhomoserine lyase  H2S, EC 2.5.1.-, 2.5.1.48
   Hydrogen sulfide + O-Succinyl-L-homoserine -> L-Homocysteine + Succinate  (cytosol)
   Genes: WP_036577529.1

15. O-succinylhomoserine lyase (H2S), EC 2.5.1.48
   Hydrogen sulfide + O-Succinyl-L-homoserine -> H+ + L-Homocysteine + Succinate  (cytosol)
   Genes: WP_036577208.1 or WP_036578599.1

16. O succinylhomoserine lyase  elimination   reversible, EC 4.2.99.9
   H2O + O-Succinyl-L-homoserine -> 2-Oxobutanoate + H+ + Ammonium + Succinate  (cytosol)
   Genes: WP_036577208.1 or WP_036577529.1